AGORA2 Staphylococcus aureus M0363: Exchange/demand reaction
Organism: Staphylococcus aureus M0363
176 reactions and 112 genes.

reaction | equation | compartment | EC | gene rule | PMID
DM_atp_c_: Demand for ATP, Cytosolic | ATP + Water -> ADP + proton + hydrogenphosphate | cytosol | - | - | -
dreplication: DNA replication | -> DNA replication | cytosol | - | UGY_RS09630 and UGY_RS13180 and UGY_RS10340 and UGY_RS12010 and UGY_RS17055 and UGY_RS11015 and UGY_RS11920 and UGY_RS09820 and UGY_RS09735 and unknown gene and UGY_RS05770 and UGY_RS13175 and (UGY_RS07585 or UGY_RS14030 or UGY_RS05315) and UGY_RS10345 and unknown gene and UGY_RS05725 and UGY_RS11340 and UGY_RS11460 and UGY_RS17080 and UGY_RS11010 and UGY_RS17060 and UGY_RS10905 and UGY_RS17075 | -
pbiosynthesis: Protein biosynthesis | -> Protein biosynthesis | cytosol | - | UGY_RS14625 and UGY_RS08245 and UGY_RS14750 and UGY_RS14785 and UGY_RS13160 and UGY_RS09535 and UGY_RS09850 and UGY_RS09255 and UGY_RS05895 and UGY_RS12090 and UGY_RS11675 and unknown gene and UGY_RS17050 and UGY_RS09935 and UGY_RS12285 and UGY_RS11900 and UGY_RS09200 and UGY_RS06055 and UGY_RS13155 and UGY_RS11915 and UGY_RS06145 and UGY_RS11895 and UGY_RS11825 and UGY_RS05310 and unknown gene and UGY_RS09250 and UGY_RS17095 and UGY_RS14700 and UGY_RS09770 and UGY_RS09755 and (UGY_RS10250 or UGY_RS17730 or UGY_RS11285) and UGY_RS14730 and UGY_RS10815 and UGY_RS14740 and UGY_RS11755 and UGY_RS17125 and UGY_RS14715 and UGY_RS14745 and UGY_RS14695 and UGY_RS06140 and UGY_RS09685 and UGY_RS14775 and UGY_RS11670 and UGY_RS06445 and UGY_RS14760 and UGY_RS14790 and UGY_RS06065 and UGY_RS14735 and UGY_RS14765 and UGY_RS09645 and UGY_RS11615 and UGY_RS14145 and UGY_RS14725 and UGY_RS14705 and UGY_RS14690 and UGY_RS06110 and UGY_RS11455 and UGY_RS14670 and UGY_RS14620 and UGY_RS05800 and UGY_RS11405 and UGY_RS13150 and UGY_RS14710 and UGY_RS06105 and (UGY_RS0102930 or UGY_RS05935) and UGY_RS14665 and UGY_RS06115 and UGY_RS14770 and UGY_RS12140 and UGY_RS14755 and UGY_RS14780 and UGY_RS05320 and (UGY_RS14720 or UGY_RS10255) and UGY_RS14650 and UGY_RS11745 and unknown gene and UGY_RS14660 | -
rtranscription: RNA transcription | -> RNA transcription | cytosol | - | unknown gene and UGY_RS17045 and UGY_RS10830 and UGY_RS17155 and UGY_RS09765 and UGY_RS14655 and UGY_RS09900 and UGY_RS09730 and unknown gene and UGY_RS11335 and UGY_RS06125 and UGY_RS17150 and UGY_RS06130 | -
Boundary reactions, cytosol, leaves the system: 4-Hydroxy-benzyl alcohol; 5-deoxyribose; 5-Methylthio-D-ribose; S-Adenosyl-4-methylthio-2-oxobutanoate; Hydroquinone; Sodium; Biotin; 5-Deoxyadenosine; teichuronic acid (GlcA + GalNac, 45 repeating unit).
Boundary reactions, cytosol, both ways: 4,5-dihydroxy-2,3-pentanedione; Produced biomass; Peptidoglycan polymer (n-1 subunits); Sulfur.
Boundary reactions, extracellular space, both ways: 2-Oxobutanoate; 5-Aminosalicylic Acid (Mesalamine); Acetate; N-Acetyl-5-Aminosalicylic Acid; Acetaldehyde; N-acetyl-D-glucosamine; N-Acetylisoniazid; N-acetylneuraminate; (R)-Acetoin; Adenine; Adenosine; Adenosylcobalamin; 2-Oxoglutarate; D-alanine; L-alanine; L-alanyl-L-aspartate; L-alanyl-L-glutamine; L-alanyl-L-glutamate; L-alanylglycine; L-alanyl-L-histidine; L-alanyl-L-leucine; L-alanyl-L-threonine; L-arabinose; Arbutin; L-arginine; Arsenobetaine; arsenite; arsenate; L-aspartate; Biotin; benzoate; Benzamide; calcium(2+); Cob(I)alamin; Cadmium; L-cysteinylglycine; Choline; Choline sulfate; Citrate; Chloride; Carbon dioxide; Co2+; L-Carnitine; crotonobetaine; Cu2+; L-cysteine; Cytidine; 2-deoxyadenosine; Deoxycytidine; Gemcitabine; 2,2-Difluorodeoxyuridine; Deoxyguanosine; Diacetyl; Deoxyinosine; 2-deoxy-D-ribose; Deoxyuridine; Ethanol; formaldehyde; Fe2+; Fe3+; Ferrichrome; Formate; D-Fructose; L-Fucose 1-phosphate; D-Glucose 6-phosphate; D-Galactose; galactitol; D-Glucosamine; gamma-butyrobetaine; D-glucose; D-gluconate; L-glutamine; L-glutamate; Glycine; Glycyl-L-asparagine; Glycyl-L-aspartate; glycine betaine; Glycerol; Glycerol 3-phosphate; Gly-Cys; Glycyl-L-glutamine; Glycyl-L-glutamate; Glycylleucine; Glycyl-L-methionine; Glycylphenylalanine; Glycylproline; Glycyl-L-tyrosine; proton; Water; Hydrogen sulfide; Hg2+; L-histidine; L-isoleucine; Inosine; Isoniazid; potassium; D-lactate; L-lactate; Lactose; L-leucine; L-lysine; L-malate; Maltose; Maltohexaose; maltotriose; D-Mannose; D-Mannose 6-phosphate; methanol; D-Methionine; L-methionine; L-methionyl-L-alanine; L-methionine-R-sulfoxide; L-Methionine Sulfoxide; magnesium; Mn2+; D-Mannitol; Menaquinone 7; Menaquinone 8; Sodium; Nicotinate; Nicotinamide; Ammonium; nickel; Nitrite; Nitrate; O2; Ornithine; Lead; Protoheme; hydrogenphosphate; Pimelate; (R)-Pantothenate; Diphosphate; L-proline; Putrescine; R406; R788 (Fostamatinib); D-ribose; Riboflavin; Salicin; D-glucitol; D-serine; L-serine; Siroheme; sulfate; Spermidine; Succinate; Sucrose; Thiamin; Thymidine.
Boundary reactions, extracellular space, both ways: trimethylamine; Trimethylamine N-oxide; Trehalose; uracil; Urea; Uridine; L-valine; Xanthine; Zinc.